AGORA2 Escherichia coli H263: Transport, periplasmatic (part 5 of 6)
Organism: Escherichia coli H263
1134 reactions.

reaction | equation | compartment | EC | gene rule | PMID
MOPS transport via ABC system, periplasmatic | ATP [cytosol] + H2O [cytosol] + 3-(n-Morpholino)Propanesulfonic Acid [periplasm] => ADP [cytosol] + H+ [cytosol] + 3-(n-Morpholino)Propanesulfonic Acid [cytosol] + phosphate [cytosol] | several | - | - | -
Menaquinone 7 secretion, periplasmatic | Menaquinone 7 [cytosol] => Menaquinone 7 [periplasm] | several | - | - | -
Menaquinone 7 diffusion extracellular to periplasm | Menaquinone 7 [extracellular space] <=> Menaquinone 7 [periplasm] | several | - | - | -
Morphine 3-Glucuronide diffusion extracellular to periplasm | Morphine 3-Glucuronide [extracellular space] <=> Morphine 3-Glucuronide [periplasm] | several | - | - | -
Glucuronate transport in via proton symport Morphine 3-Glucuronide, periplasmatic | H+ [periplasm] + Morphine 3-Glucuronide [periplasm] => H+ [cytosol] + Morphine 3-Glucuronide [cytosol] | several | - | - | -
Morphine 6-Glucuronide diffusion extracellular to periplasm | Morphine 6-Glucuronide [extracellular space] <=> Morphine 6-Glucuronide [periplasm] | several | - | - | -
Glucuronate transport in via proton symport Morphine 6-Glucuronide, periplasmatic | H+ [periplasm] + Morphine 6-Glucuronide [periplasm] => H+ [cytosol] + Morphine 6-Glucuronide [cytosol] | several | - | - | -
beta-glucuronidase reaction product export Morphine, periplasmatic | Morphine [cytosol] => Morphine [periplasm] | several | - | - | -
Morphine diffusion extracellular to periplasm | Morphine [extracellular space] <=> Morphine [periplasm] | several | - | - | -
methanesulfonate diffusion extracellular to periplasm | methanesulfonate [extracellular space] <=> methanesulfonate [periplasm] | several | - | - | -
methanesulfonate transport via ABC system (periplasm), periplasmatic | ATP [cytosol] + H2O [cytosol] + methanesulfonate [periplasm] => ADP [cytosol] + H+ [cytosol] + methanesulfonate [cytosol] + phosphate [cytosol] | several | - | - | -
Transport of Thf, Extracellular , periplasmatic | 5-Methyltetrahydrofolate [cytosol] => 5-Methyltetrahydrofolate [periplasm] | several | - | - | -
Metronidazole Beta-D-Glucuronide diffusion extracellular to periplasm | Metronidazole Beta-D-Glucuronide [extracellular space] <=> Metronidazole Beta-D-Glucuronide [periplasm] | several | - | - | -
Glucuronate transport in via proton symport Metronidazole Beta-D-Glucuronide, periplasmatic | H+ [periplasm] + Metronidazole Beta-D-Glucuronide [periplasm] => H+ [cytosol] + Metronidazole Beta-D-Glucuronide [cytosol] | several | - | - | -
beta-glucuronidase reaction product export Metronidazole, periplasmatic | Metronidazole [cytosol] => Metronidazole [periplasm] | several | - | - | -
Metronidazole diffusion extracellular to periplasm | Metronidazole [extracellular space] <=> Metronidazole [periplasm] | several | - | - | -
Sodium diffusion extracellular to periplasm | Sodium [extracellular space] <=> Sodium [periplasm] | several | - | - | -
Nicotinic acid transport by proton symport reversible, periplasmatic | H+ [cytosol] + Nicotinate [cytosol] <=> H+ [periplasm] + Nicotinate [periplasm] | several | - | - | -
Nicotinate diffusion extracellular to periplasm | Nicotinate [extracellular space] <=> Nicotinate [periplasm] | several | - | - | -
Sodium Proton Antiporter (H:Na Is 1:1), periplasmatic | H+ [periplasm] + Sodium [cytosol] <=> H+ [cytosol] + Sodium [periplasm] | several | - | - | -
Nicotinamide transport by proton symport reversible, periplasmatic | H+ [cytosol] + Nicotinamide [cytosol] <=> H+ [periplasm] + Nicotinamide [periplasm] | several | - | - | -
Nicotinamide diffusion extracellular to periplasm | Nicotinamide [extracellular space] <=> Nicotinamide [periplasm] | several | - | - | -
Transport of Ammonium ion, periplasmatic | Ammonium [periplasm] <=> Ammonium [cytosol] | several | - | - | -
Ammonium diffusion extracellular to periplasm | Ammonium [extracellular space] <=> Ammonium [periplasm] | several | - | - | -
NMN diffusion extracellular to periplasm | NMN [extracellular space] <=> NMN [periplasm] | several | - | - | -
NMN permease, periplasmatic | NMN [periplasm] => NMN [cytosol] | several | - | - | -
Nitrite diffusion extracellular to periplasm | Nitrite [extracellular space] <=> Nitrite [periplasm] | several | - | - | -
nitrite transport in via proton symport, irreversible, periplasmatic | H+ [periplasm] + Nitrite [periplasm] => H+ [cytosol] + Nitrite [cytosol] | several | - | - | -
nitrate transport in via nitrite antiport, periplasmatic | Nitrite [cytosol] + Nitrate [periplasm] => Nitrite [periplasm] + Nitrate [cytosol] | several | - | - | -
Nitrate diffusion extracellular to periplasm | Nitrate [extracellular space] <=> Nitrate [periplasm] | several | - | - | -
nitrate transport via ABC system, periplasmatic | ATP [cytosol] + H2O [cytosol] + Nitrate [periplasm] => ADP [cytosol] + H+ [cytosol] + Nitrate [cytosol] + phosphate [cytosol] | several | 3.6.3.26 | - | -
nitrate transport in via proton symport, periplasmatic | H+ [periplasm] + Nitrate [periplasm] => H+ [cytosol] + Nitrate [cytosol] | several | - | - | -
Nisoldipine (M5) Glucuronide diffusion extracellular to periplasm | Nisoldipine (M5) Glucuronide [extracellular space] <=> Nisoldipine (M5) Glucuronide [periplasm] | several | - | - | -
Glucuronate transport in via proton symport Nisoldipine (M5) Glucuronide, periplasmatic | H+ [periplasm] + Nisoldipine (M5) Glucuronide [periplasm] => H+ [cytosol] + Nisoldipine (M5) Glucuronide [cytosol] | several | - | - | -
beta-glucuronidase reaction product export Nisoldipine (M5), periplasmatic | Nisoldipine (M5) [cytosol] => Nisoldipine (M5) [periplasm] | several | - | - | -
Nisoldipine (M5) diffusion extracellular to periplasm | Nisoldipine (M5) [extracellular space] <=> Nisoldipine (M5) [periplasm] | several | - | - | -
Norverapamil Glucuronide diffusion extracellular to periplasm | Norverapamil Glucuronide [extracellular space] <=> Norverapamil Glucuronide [periplasm] | several | - | - | -
Glucuronate transport in via proton symport Norverapamil Glucuronide, periplasmatic | H+ [periplasm] + Norverapamil Glucuronide [periplasm] => H+ [cytosol] + Norverapamil Glucuronide [cytosol] | several | - | - | -
Norverapamil diffusion extracellular to periplasm | Norverapamil [extracellular space] <=> Norverapamil [periplasm] | several | - | - | -
N-Hydroxylated Phenacetin Glucuronide diffusion extracellular to periplasm | N-Hydroxylated Phenacetin Glucuronide [extracellular space] <=> N-Hydroxylated Phenacetin Glucuronide [periplasm] | several | - | - | -
Glucuronate transport in via proton symport N-Hydroxylated Phenacetin Glucuronide, periplasmatic | N-Hydroxylated Phenacetin Glucuronide [periplasm] + H+ [periplasm] => N-Hydroxylated Phenacetin Glucuronide [cytosol] + H+ [cytosol] | several | - | - | -
beta-glucuronidase reaction product export N-Hydroxylated Phenacetin, periplasmatic | N-Hydroxylated Phenacetin [cytosol] => N-Hydroxylated Phenacetin [periplasm] | several | - | - | -
N-Hydroxylated Phenacetin diffusion extracellular to periplasm | N-Hydroxylated Phenacetin [extracellular space] <=> N-Hydroxylated Phenacetin [periplasm] | several | - | - | -
O2 transport in via diffusion, periplasmatic | O2 [periplasm] => O2 [cytosol] | several | - | - | -
O2 diffusion extracellular to periplasm | O2 [extracellular space] <=> O2 [periplasm] | several | - | - | -
octadecanoate (n-C18:0) diffusion extracellular to periplasm | octadecanoate (n-C18:0) [extracellular space] <=> octadecanoate (n-C18:0) [periplasm] | several | - | - | -
Octadecanoate transport via proton symport, periplasmatic | H+ [periplasm] + octadecanoate (n-C18:0) [periplasm] => H+ [cytosol] + octadecanoate (n-C18:0) [cytosol] | several | - | - | -
O-Desmethylepigalantamine Glucuronide diffusion extracellular to periplasm | O-Desmethylepigalantamine Glucuronide [extracellular space] <=> O-Desmethylepigalantamine Glucuronide [periplasm] | several | - | - | -
Glucuronate transport in via proton symport O-Desmethylepigalantamine Glucuronide, periplasmatic | H+ [periplasm] + O-Desmethylepigalantamine Glucuronide [periplasm] => H+ [cytosol] + O-Desmethylepigalantamine Glucuronide [cytosol] | several | - | - | -
beta-glucuronidase reaction product export O-Desmethylepigalantamine, periplasmatic | O-Desmethylepigalantamine [cytosol] => O-Desmethylepigalantamine [periplasm] | several | - | - | -
O-Desmethylepigalantamine diffusion extracellular to periplasm | O-Desmethylepigalantamine [extracellular space] <=> O-Desmethylepigalantamine [periplasm] | several | - | - | -
O-Desmethylgalantamine Glucuronide diffusion extracellular to periplasm | O-Desmethylgalantamine Glucuronide [extracellular space] <=> O-Desmethylgalantamine Glucuronide [periplasm] | several | - | - | -
Glucuronate transport in via proton symport O-Desmethylgalantamine Glucuronide, periplasmatic | H+ [periplasm] + O-Desmethylgalantamine Glucuronide [periplasm] => H+ [cytosol] + O-Desmethylgalantamine Glucuronide [cytosol] | several | - | - | -
beta-glucuronidase reaction product export O-Desmethylgalantamine, periplasmatic | O-Desmethylgalantamine [cytosol] => O-Desmethylgalantamine [periplasm] | several | - | - | -
O-Desmethylgalantamine diffusion extracellular to periplasm | O-Desmethylgalantamine [extracellular space] <=> O-Desmethylgalantamine [periplasm] | several | - | - | -
Etravarine Monohydroxylated Glucuronide (M7) diffusion extracellular to periplasm | Etravarine Monohydroxylated Glucuronide (M7) [extracellular space] <=> Etravarine Monohydroxylated Glucuronide (M7) [periplasm] | several | - | - | -
Glucuronate transport in via proton symport Etravarine Monohydroxylated Glucuronide (M7), periplasmatic | H+ [periplasm] + Etravarine Monohydroxylated Glucuronide (M7) [periplasm] => H+ [cytosol] + Etravarine Monohydroxylated Glucuronide (M7) [cytosol] | several | - | - | -
beta-glucuronidase reaction product export Etravarine Monohydroxylated (M1  M2  M3), periplasmatic | Etravarine Monohydroxylated (M1, M2, M3) [cytosol] => Etravarine Monohydroxylated (M1, M2, M3) [periplasm] | several | - | - | -
Etravarine Monohydroxylated (M1, M2, M3) diffusion extracellular to periplasm | Etravarine Monohydroxylated (M1, M2, M3) [extracellular space] <=> Etravarine Monohydroxylated (M1, M2, M3) [periplasm] | several | - | - | -
Phenobarbital O-Glucuronide diffusion extracellular to periplasm | Phenobarbital O-Glucuronide [extracellular space] <=> Phenobarbital O-Glucuronide [periplasm] | several | - | - | -
Glucuronate transport in via proton symport Phenobarbital O-Glucuronide, periplasmatic | H+ [periplasm] + Phenobarbital O-Glucuronide [periplasm] => H+ [cytosol] + Phenobarbital O-Glucuronide [cytosol] | several | - | - | -
beta-glucuronidase reaction product export P-Hydroxyphenobarbital, periplasmatic | P-Hydroxyphenobarbital [cytosol] => P-Hydroxyphenobarbital [periplasm] | several | - | - | -
P-Hydroxyphenobarbital diffusion extracellular to periplasm | P-Hydroxyphenobarbital [extracellular space] <=> P-Hydroxyphenobarbital [periplasm] | several | - | - | -
Oxalate secretion by diffusion, periplasmatic | oxalate(2-) [cytosol] => oxalate(2-) [periplasm] | several | - | - | -
oxalate(2-) diffusion extracellular to periplasm | oxalate(2-) [extracellular space] <=> oxalate(2-) [periplasm] | several | - | - | -
phenylacetate diffusion extracellular to periplasm | phenylacetate [extracellular space] <=> phenylacetate [periplasm] | several | - | - | -
phenylacetate transport in via proton symporter, periplasmatic | H+ [periplasm] + phenylacetate [periplasm] <=> H+ [cytosol] + phenylacetate [cytosol] | several | - | - | -
Lead diffusion extracellular to periplasm | Lead [extracellular space] <=> Lead [periplasm] | several | - | - | -
Lead (Pb+2) ABC transporter, periplasmatic | ATP [cytosol] + H2O [cytosol] + Lead [cytosol] => ADP [cytosol] + H+ [cytosol] + Lead [periplasm] + phosphate [cytosol] | several | - | - | -
p-Cresol diffusion extracellular to periplasm | p-Cresol [extracellular space] <=> p-Cresol [periplasm] | several | - | - | -
p-cresol transport via proton symport, periplasmatic | H+ [periplasm] + p-Cresol [periplasm] <=> H+ [cytosol] + p-Cresol [cytosol] | several | - | - | -
Protoheme diffusion extracellular to periplasm | Protoheme [extracellular space] <=> Protoheme [periplasm] | several | - | - | -
Heme transport via ABC system, periplasmatic | ATP [cytosol] + H2O [cytosol] + Protoheme [periplasm] => ADP [cytosol] + H+ [cytosol] + Protoheme [cytosol] + phosphate [cytosol] | several | - | - | -
L-phenylalanine diffusion extracellular to periplasm | L-phenylalanine [extracellular space] <=> L-phenylalanine [periplasm] | several | - | - | -
L-phenylalanine transport via proton symport, periplasmatic | H+ [periplasm] + L-phenylalanine [periplasm] => H+ [cytosol] + L-phenylalanine [cytosol] | several | - | - | -
Transport of L-Phenylalanine  via Diffusion, periplasmatic | L-phenylalanine [periplasm] <=> L-phenylalanine [cytosol] | several | - | - | -
3-(3-Hydroxyphenyl)Propionate Glucuronide diffusion extracellular to periplasm | 3-(3-Hydroxyphenyl)Propionate Glucuronide [extracellular space] <=> 3-(3-Hydroxyphenyl)Propionate Glucuronide [periplasm] | several | - | - | -
Glucuronate transport in via proton symport 3-(3-Hydroxyphenyl)Propionate Glucuronide, periplasmatic | H+ [periplasm] + 3-(3-Hydroxyphenyl)Propionate Glucuronide [periplasm] => H+ [cytosol] + 3-(3-Hydroxyphenyl)Propionate Glucuronide [cytosol] | several | - | - | -
beta-glucuronidase reaction product export 3-(3-hydroxyphenyl)propionate, periplasmatic | p-hydroxyphenylpropionic acid [cytosol] => p-hydroxyphenylpropionic acid [periplasm] | several | - | - | -
p-hydroxyphenylpropionic acid diffusion extracellular to periplasm | p-hydroxyphenylpropionic acid [extracellular space] <=> p-hydroxyphenylpropionic acid [periplasm] | several | - | - | -
Phenacetin Glucuronide diffusion extracellular to periplasm | Phenacetin Glucuronide [extracellular space] <=> Phenacetin Glucuronide [periplasm] | several | - | - | -
Glucuronate transport in via proton symport Phenacetin Glucuronide, periplasmatic | H+ [periplasm] + Phenacetin Glucuronide [periplasm] => H+ [cytosol] + Phenacetin Glucuronide [cytosol] | several | - | - | -
Pimelate diffusion extracellular to periplasm | Pimelate [extracellular space] <=> Pimelate [periplasm] | several | - | - | -
pimelate transport via diffusion, reversible, periplasmatic | Pimelate [periplasm] <=> Pimelate [cytosol] | several | - | - | -
phosphate transport via ABC system, periplasmatic | ATP [cytosol] + H2O [cytosol] + phosphate [periplasm] => ADP [cytosol] + H+ [cytosol] + 2 phosphate [cytosol] | several | - | - | -
PIt6b irreversible, periplasmatic | H+ [periplasm] + phosphate [periplasm] => H+ [cytosol] + phosphate [cytosol] | several | - | - | -
PIt7ir, periplasmatic | 3 Sodium [periplasm] + phosphate [periplasm] => 3 Sodium [cytosol] + phosphate [cytosol] | several | - | - | -
hydrogenphosphate diffusion extracellular to periplasm | phosphate [extracellular space] <=> phosphate [periplasm] | several | - | - | -
(R)-Pantothenate diffusion extracellular to periplasm | (R)-Pantothenate [extracellular space] <=> (R)-Pantothenate [periplasm] | several | - | - | -
Pantothenate sodium symporter, periplasmatic | Sodium [periplasm] + (R)-Pantothenate [periplasm] => Sodium [cytosol] + (R)-Pantothenate [cytosol] | several | - | - | -
Propionate transport via proton symport reversible, periplasmatic | H+ [cytosol] + Propionate [cytosol] <=> H+ [periplasm] + Propionate [periplasm] | several | - | - | -
propionate diffusion extracellular to periplasm | Propionate [extracellular space] <=> Propionate [periplasm] | several | - | - | -
Diphosphate exporter, periplasmatic | Diphosphate [cytosol] => Diphosphate [periplasm] | several | - | - | -
Diphosphate diffusion extracellular to periplasm | Diphosphate [extracellular space] <=> Diphosphate [periplasm] | several | - | - | -
Phenylpropanoate diffusion extracellular to periplasm | Phenylpropanoate [extracellular space] <=> Phenylpropanoate [periplasm] | several | - | - | -
3-phenylpropionate transport via proton symport, reversible, periplasmatic | H+ [periplasm] + Phenylpropanoate [periplasm] <=> H+ [cytosol] + Phenylpropanoate [cytosol] | several | - | - | -
Probenecid Acyl Beta-D-Glucuronide diffusion extracellular to periplasm | Probenecid Acyl Beta-D-Glucuronide [extracellular space] <=> Probenecid Acyl Beta-D-Glucuronide [periplasm] | several | - | - | -
Glucuronate transport in via proton symport Probenecid Acyl Beta-D-Glucuronide, periplasmatic | H+ [periplasm] + Probenecid Acyl Beta-D-Glucuronide [periplasm] => H+ [cytosol] + Probenecid Acyl Beta-D-Glucuronide [cytosol] | several | - | - | -
beta-glucuronidase reaction product export Probenecid, periplasmatic | Probenecid [cytosol] => Probenecid [periplasm] | several | - | - | -
Probenecid diffusion extracellular to periplasm | Probenecid [extracellular space] <=> Probenecid [periplasm] | several | - | - | -
Prontosil Glucuronide diffusion extracellular to periplasm | Prontosil Glucuronide [extracellular space] <=> Prontosil Glucuronide [periplasm] | several | - | - | -
Glucuronate transport in via proton symport Prontosil Glucuronide, periplasmatic | H+ [periplasm] + Prontosil Glucuronide [periplasm] => H+ [cytosol] + Prontosil Glucuronide [cytosol] | several | - | - | -
beta-glucuronidase reaction product export Prontosil, periplasmatic | Prontosil [cytosol] => Prontosil [periplasm] | several | - | - | -
Prontosil diffusion extracellular to periplasm | Prontosil [extracellular space] <=> Prontosil [periplasm] | several | - | - | -
Propranolol Glucuronide diffusion extracellular to periplasm | Propranolol Glucuronide [extracellular space] <=> Propranolol Glucuronide [periplasm] | several | - | - | -
Glucuronate transport in via proton symport Propranolol Glucuronide, periplasmatic | H+ [periplasm] + Propranolol Glucuronide [periplasm] => H+ [cytosol] + Propranolol Glucuronide [cytosol] | several | - | - | -
beta-glucuronidase reaction product export Propranolol, periplasmatic | Propranolol [cytosol] => Propranolol [periplasm] | several | - | - | -
Propranolol diffusion extracellular to periplasm | Propranolol [extracellular space] <=> Propranolol [periplasm] | several | - | - | -
L-proline diffusion extracellular to periplasm | L-proline [extracellular space] <=> L-proline [periplasm] | several | - | - | -
Transport of Proline via Pat4, periplasmatic | L-proline [periplasm] <=> L-proline [cytosol] | several | - | - | -
L-proline transport via ABC system, periplasmatic | ATP [cytosol] + H2O [cytosol] + L-proline [periplasm] => ADP [cytosol] + H+ [cytosol] + phosphate [cytosol] + L-proline [cytosol] | several | - | - | -
L proline transport in via proton symport, periplasmatic | H+ [periplasm] + L-proline [periplasm] => H+ [cytosol] + L-proline [cytosol] | several | - | - | -
Paroxetine Mii Glucuronide diffusion extracellular to periplasm | Paroxetine Mii Glucuronide [extracellular space] <=> Paroxetine Mii Glucuronide [periplasm] | several | - | - | -
Glucuronate transport in via proton symport Paroxetine Mii Glucuronide, periplasmatic | H+ [periplasm] + Paroxetine Mii Glucuronide [periplasm] => H+ [cytosol] + Paroxetine Mii Glucuronide [cytosol] | several | - | - | -
beta-glucuronidase reaction product export Paroxetine Mii, periplasmatic | Paroxetine Mii [cytosol] => Paroxetine Mii [periplasm] | several | - | - | -
Paroxetine Mii diffusion extracellular to periplasm | Paroxetine Mii [extracellular space] <=> Paroxetine Mii [periplasm] | several | - | - | -
Paroxetine Mi Glucuronide diffusion extracellular to periplasm | Paroxetine Mi Glucuronide [extracellular space] <=> Paroxetine Mi Glucuronide [periplasm] | several | - | - | -
Glucuronate transport in via proton symport Paroxetine Mi Glucuronide, periplasmatic | H+ [periplasm] + Paroxetine Mi Glucuronide [periplasm] => H+ [cytosol] + Paroxetine Mi Glucuronide [cytosol] | several | - | - | -
beta-glucuronidase reaction product export Paroxetine Mi, periplasmatic | Paroxetine Mi [cytosol] => Paroxetine Mi [periplasm] | several | - | - | -
Paroxetine Mi diffusion extracellular to periplasm | Paroxetine Mi [extracellular space] <=> Paroxetine Mi [periplasm] | several | - | - | -
pitavastatin-glucuronide diffusion extracellular to periplasm | pitavastatin-glucuronide [extracellular space] <=> pitavastatin-glucuronide [periplasm] | several | - | - | -
Glucuronate transport in via proton symport pitavastatin-glucuronide, periplasmatic | H+ [periplasm] + pitavastatin-glucuronide [periplasm] => H+ [cytosol] + pitavastatin-glucuronide [cytosol] | several | - | - | -
beta-glucuronidase reaction product export pitavastatin, periplasmatic | pitavastatin [cytosol] => pitavastatin [periplasm] | several | - | - | -
pitavastatin diffusion extracellular to periplasm | pitavastatin [extracellular space] <=> pitavastatin [periplasm] | several | - | - | -
pravastatin glucuronide diffusion extracellular to periplasm | pravastatin glucuronide [extracellular space] <=> pravastatin glucuronide [periplasm] | several | - | - | -
Glucuronate transport in via proton symport pravastatin glucuronide, periplasmatic | H+ [periplasm] + pravastatin glucuronide [periplasm] => H+ [cytosol] + pravastatin glucuronide [cytosol] | several | - | - | -
beta-glucuronidase reaction product export pravastatin, periplasmatic | pravastatin [cytosol] => pravastatin [periplasm] | several | - | - | -
pravastatin diffusion extracellular to periplasm | pravastatin [extracellular space] <=> pravastatin [periplasm] | several | - | - | -
Pyridoxamine diffusion extracellular to periplasm | Pyridoxamine [extracellular space] <=> Pyridoxamine [periplasm] | several | - | - | -
Pyridoxamine transport via ECF transporter, periplasmatic | ATP [cytosol] + H2O [cytosol] + Pyridoxamine [periplasm] => ADP [cytosol] + H+ [cytosol] + phosphate [cytosol] + Pyridoxamine [cytosol] | several | - | - | -
Pyridoxine diffusion extracellular to periplasm | Pyridoxine [extracellular space] <=> Pyridoxine [periplasm] | several | - | - | -
Pyridoxine transport via ECF transporter, periplasmatic | ATP [cytosol] + H2O [cytosol] + Pyridoxine [periplasm] => ADP [cytosol] + H+ [cytosol] + phosphate [cytosol] + Pyridoxine [cytosol] | several | - | - | -
Pyridoxal diffusion extracellular to periplasm | Pyridoxal [extracellular space] <=> Pyridoxal [periplasm] | several | - | - | -
Pyridoxal transport via ECF transporter, periplasmatic | ATP [cytosol] + H2O [cytosol] + Pyridoxal [periplasm] => ADP [cytosol] + H+ [cytosol] + phosphate [cytosol] + Pyridoxal [cytosol] | several | - | - | -
Lactam N-Glucuronide Of R406 diffusion extracellular to periplasm | Lactam N-Glucuronide Of R406 [extracellular space] <=> Lactam N-Glucuronide Of R406 [periplasm] | several | - | - | -
Glucuronate transport in via proton symport Lactam N-Glucuronide Of R406, periplasmatic | H+ [periplasm] + Lactam N-Glucuronide Of R406 [periplasm] => H+ [cytosol] + Lactam N-Glucuronide Of R406 [cytosol] | several | - | - | -
beta-glucuronidase reaction product export R406, periplasmatic | R406 [cytosol] => R406 [periplasm] | several | - | - | -
R406 diffusion extracellular to periplasm | R406 [extracellular space] <=> R406 [periplasm] | several | - | - | -
Glucuronide R529 diffusion extracellular to periplasm | Glucuronide R529 [extracellular space] <=> Glucuronide R529 [periplasm] | several | - | - | -
Glucuronate transport in via proton symport Glucuronide R529, periplasmatic | H+ [periplasm] + Glucuronide R529 [periplasm] => H+ [cytosol] + Glucuronide R529 [cytosol] | several | - | - | -
beta-glucuronidase reaction product export R529, periplasmatic | R529 [cytosol] => R529 [periplasm] | several | - | - | -
R529 diffusion extracellular to periplasm | R529 [extracellular space] <=> R529 [periplasm] | several | - | - | -
R788 (Fostamatinib) diffusion extracellular to periplasm | R788 (Fostamatinib) [extracellular space] <=> R788 (Fostamatinib) [periplasm] | several | - | - | -
regorafenib-N-?î?Ö-glucuronide diffusion extracellular to periplasm | regorafenib-N-ß-glucuronide [extracellular space] <=> regorafenib-N-ß-glucuronide [periplasm] | several | - | - | -
Glucuronate transport in via proton symport regorafenib-glucuronide, periplasmatic | H+ [periplasm] + regorafenib-N-ß-glucuronide [periplasm] => H+ [cytosol] + regorafenib-N-ß-glucuronide [cytosol] | several | - | - | -
beta-glucuronidase reaction product export regorafenib, periplasmatic | Regorafenib [cytosol] => Regorafenib [periplasm] | several | - | - | -
Regorafenib diffusion extracellular to periplasm | Regorafenib [extracellular space] <=> Regorafenib [periplasm] | several | - | - | -
Repaglinide Acyl-Beta-D-Glucuronide diffusion extracellular to periplasm | Repaglinide Acyl-Beta-D-Glucuronide [extracellular space] <=> Repaglinide Acyl-Beta-D-Glucuronide [periplasm] | several | - | - | -
Glucuronate transport in via proton symport Repaglinide Acyl-Beta-D-Glucuronide, periplasmatic | H+ [periplasm] + Repaglinide Acyl-Beta-D-Glucuronide [periplasm] => H+ [cytosol] + Repaglinide Acyl-Beta-D-Glucuronide [cytosol] | several | - | - | -
beta-glucuronidase reaction product export Repaglinide, periplasmatic | Repaglinide [cytosol] => Repaglinide [periplasm] | several | - | - | -
Repaglinide diffusion extracellular to periplasm | Repaglinide [extracellular space] <=> Repaglinide [periplasm] | several | - | - | -
Riboflavin diffusion extracellular to periplasm | Riboflavin [extracellular space] <=> Riboflavin [periplasm] | several | - | - | -
riboflavin transport in via proton symport reversible, periplasmatic | H+ [periplasm] + Riboflavin [periplasm] <=> H+ [cytosol] + Riboflavin [cytosol] | several | - | - | -
D-ribose diffusion extracellular to periplasm | D-ribose [extracellular space] <=> D-ribose [periplasm] | several | - | - | -
D-ribose transport via ABC system, periplasmatic | ATP [cytosol] + H2O [cytosol] + D-ribose [periplasm] => ADP [cytosol] + H+ [cytosol] + phosphate [cytosol] + D-ribose [cytosol] | several | 3.6.3.17 | - | -
D-ribose transport out via ABC system, periplasmatic | ATP [cytosol] + H2O [cytosol] + D-ribose [cytosol] => ADP [cytosol] + H+ [cytosol] + phosphate [cytosol] + D-ribose [periplasm] | several | - | - | -
L-Rhamnose diffusion extracellular to periplasm | L-Rhamnose [extracellular space] <=> L-Rhamnose [periplasm] | several | - | - | -
L-rhamnose transport via proton symport, periplasmatic | H+ [periplasm] + L-Rhamnose [periplasm] <=> H+ [cytosol] + L-Rhamnose [cytosol] | several | - | - | -
SKF 104557 Carbamyl Glucuronide diffusion extracellular to periplasm | SKF 104557 Carbamyl Glucuronide [extracellular space] <=> SKF 104557 Carbamyl Glucuronide [periplasm] | several | - | - | -
Glucuronate transport in via proton symport SKF 104557 Carbamyl Glucuronide, periplasmatic | H+ [periplasm] + SKF 104557 Carbamyl Glucuronide [periplasm] => H+ [cytosol] + SKF 104557 Carbamyl Glucuronide [cytosol] | several | - | - | -
beta-glucuronidase reaction product export SKF 104557  (N-Despropyl Ropinirole), periplasmatic | SKF 104557 (N-Despropyl Ropinirole) [cytosol] => SKF 104557 (N-Despropyl Ropinirole) [periplasm] | several | - | - | -
SKF 104557  (N-Despropyl Ropinirole) diffusion extracellular to periplasm | SKF 104557 (N-Despropyl Ropinirole) [extracellular space] <=> SKF 104557 (N-Despropyl Ropinirole) [periplasm] | several | - | - | -
SKF 96990 Glucuronide diffusion extracellular to periplasm | SKF 96990 Glucuronide [extracellular space] <=> SKF 96990 Glucuronide [periplasm] | several | - | - | -
Glucuronate transport in via proton symport SKF 96990 Glucuronide, periplasmatic | H+ [periplasm] + SKF 96990 Glucuronide [periplasm] => H+ [cytosol] + SKF 96990 Glucuronide [cytosol] | several | - | - | -
beta-glucuronidase reaction product export SKF 96990, periplasmatic | SKF 96990 [cytosol] => SKF 96990 [periplasm] | several | - | - | -
SKF 96990 diffusion extracellular to periplasm | SKF 96990 [extracellular space] <=> SKF 96990 [periplasm] | several | - | - | -
SKF 89124 Glucuronide diffusion extracellular to periplasm | SKF 89124 Glucuronide [extracellular space] <=> SKF 89124 Glucuronide [periplasm] | several | - | - | -
Glucuronate transport in via proton symport SKF 89124 Glucuronide, periplasmatic | H+ [periplasm] + SKF 89124 Glucuronide [periplasm] => H+ [cytosol] + SKF 89124 Glucuronide [cytosol] | several | - | - | -
beta-glucuronidase reaction product export Hydroxy Ropinirole, periplasmatic | Hydroxy Ropinirole [cytosol] => Hydroxy Ropinirole [periplasm] | several | - | - | -
Hydroxy Ropinirole diffusion extracellular to periplasm | Hydroxy Ropinirole [extracellular space] <=> Hydroxy Ropinirole [periplasm] | several | - | - | -
rosuvastatin-glucuronide diffusion extracellular to periplasm | rosuvastatin-glucuronide [extracellular space] <=> rosuvastatin-glucuronide [periplasm] | several | - | - | -
Glucuronate transport in via proton symport rosuvastatin-glucuronide, periplasmatic | H+ [periplasm] + rosuvastatin-glucuronide [periplasm] => H+ [cytosol] + rosuvastatin-glucuronide [cytosol] | several | - | - | -
beta-glucuronidase reaction product export rosuvastatin, periplasmatic | rosuvastatin [cytosol] => rosuvastatin [periplasm] | several | - | - | -
rosuvastatin diffusion extracellular to periplasm | rosuvastatin [extracellular space] <=> rosuvastatin [periplasm] | several | - | - | -
R-6-Hydroxywarfarin Glucuronate diffusion extracellular to periplasm | R-6-Hydroxywarfarin Glucuronate [extracellular space] <=> R-6-Hydroxywarfarin Glucuronate [periplasm] | several | - | - | -
Glucuronate transport in via proton symport R-6-Hydroxywarfarin Glucuronate, periplasmatic | R-6-Hydroxywarfarin Glucuronate [periplasm] + H+ [periplasm] => R-6-Hydroxywarfarin Glucuronate [cytosol] + H+ [cytosol] | several | - | - | -
beta-glucuronidase reaction product export R-6-Hydroxywarfarin, periplasmatic | R-6-Hydroxywarfarin [cytosol] => R-6-Hydroxywarfarin [periplasm] | several | - | - | -
R-6-Hydroxywarfarin diffusion extracellular to periplasm | R-6-Hydroxywarfarin [extracellular space] <=> R-6-Hydroxywarfarin [periplasm] | several | - | - | -
R-7-Hydroxy Warfarin Glucuronate diffusion extracellular to periplasm | R-7-Hydroxy Warfarin Glucuronate [extracellular space] <=> R-7-Hydroxy Warfarin Glucuronate [periplasm] | several | - | - | -
Glucuronate transport in via proton symport R-7-Hydroxy Warfarin Glucuronate, periplasmatic | R-7-Hydroxy Warfarin Glucuronate [periplasm] + H+ [periplasm] => R-7-Hydroxy Warfarin Glucuronate [cytosol] + H+ [cytosol] | several | - | - | -
beta-glucuronidase reaction product export R-7-Hydroxywarfarin, periplasmatic | R-7-Hydroxywarfarin [cytosol] => R-7-Hydroxywarfarin [periplasm] | several | - | - | -
R-7-Hydroxywarfarin diffusion extracellular to periplasm | R-7-Hydroxywarfarin [extracellular space] <=> R-7-Hydroxywarfarin [periplasm] | several | - | - | -
R-8-Hydroxywarfarin Glucuronate diffusion extracellular to periplasm | R-8-Hydroxywarfarin Glucuronate [extracellular space] <=> R-8-Hydroxywarfarin Glucuronate [periplasm] | several | - | - | -
Glucuronate transport in via proton symport R-8-Hydroxywarfarin Glucuronate, periplasmatic | R-8-Hydroxywarfarin Glucuronate [periplasm] + H+ [periplasm] => R-8-Hydroxywarfarin Glucuronate [cytosol] + H+ [cytosol] | several | - | - | -
beta-glucuronidase reaction product export R-8-Hydroxywarfarin, periplasmatic | R-8-Hydroxywarfarin [cytosol] => R-8-Hydroxywarfarin [periplasm] | several | - | - | -
R-8-Hydroxywarfarin diffusion extracellular to periplasm | R-8-Hydroxywarfarin [extracellular space] <=> R-8-Hydroxywarfarin [periplasm] | several | - | - | -
Salicin diffusion extracellular to periplasm | Salicin [extracellular space] <=> Salicin [periplasm] | several | - | - | -
salicin transport via PEP:Pyr PTS, periplasmatic | Phosphoenolpyruvate [cytosol] + Salicin [periplasm] => Pyruvate [cytosol] + Salicin 6-phosphate [cytosol] | several | - | - | -
D-glucitol diffusion extracellular to periplasm | D-glucitol [extracellular space] <=> D-glucitol [periplasm] | several | - | - | -
D sorbitol transport via PEPPyr PTS, periplasmatic | Phosphoenolpyruvate [cytosol] + D-glucitol [periplasm] => Pyruvate [cytosol] + D-Sorbitol 6-phosphate [cytosol] | several | - | - | -
beta-glucuronidase reaction product export Sb-611855 (Intermediate Of M3), periplasmatic | Sb-611855 (Intermediate Of M3) [cytosol] => Sb-611855 (Intermediate Of M3) [periplasm] | several | - | - | -
Sb-611855 (Intermediate Of M3) diffusion extracellular to periplasm | Sb-611855 (Intermediate Of M3) [extracellular space] <=> Sb-611855 (Intermediate Of M3) [periplasm] | several | - | - | -
beta-glucuronidase reaction product export Sb_Y (Intermediate Of M4), periplasmatic | Sb_Y (Intermediate Of M4) [cytosol] => Sb_Y (Intermediate Of M4) [periplasm] | several | - | - | -
Sb_Y (Intermediate Of M4) diffusion extracellular to periplasm | Sb_Y (Intermediate Of M4) [extracellular space] <=> Sb_Y (Intermediate Of M4) [periplasm] | several | - | - | -
SCH 488128 diffusion extracellular to periplasm | SCH 488128 [extracellular space] <=> SCH 488128 [periplasm] | several | - | - | -
Glucuronate transport in via proton symport SCH 488128, periplasmatic | H+ [periplasm] + SCH 488128 [periplasm] => H+ [cytosol] + SCH 488128 [cytosol] | several | - | - | -
SCH 57871 Glucuronide diffusion extracellular to periplasm | SCH 57871 Glucuronide [extracellular space] <=> SCH 57871 Glucuronide [periplasm] | several | - | - | -
Glucuronate transport in via proton symport SCH 57871 Glucuronide, periplasmatic | H+ [periplasm] + SCH 57871 Glucuronide [periplasm] => H+ [cytosol] + SCH 57871 Glucuronide [cytosol] | several | - | - | -
beta-glucuronidase reaction product export SCH 57871, periplasmatic | SCH 57871 [cytosol] => SCH 57871 [periplasm] | several | - | - | -